One subsystem of 679190.3 (emmamglass/bacterialvaginosis_interactions), a genome-scale metabolic model of Hoylesella buccalis ATCC 35310: 4 reactions and 10 genes.
The model file names no subsystems; reactions are grouped by the subsystem or pathway that their identifiers have in BiGG, VMH, KEGG or MetaCyc, so a group may be only a fragment of its pathway.
Gene identifiers with a prefix, such as poc:NCTC13071_00428, appear to be sequence matches in KEGG and can belong to other species.

- 2-Phosphoglycolate + H2O -> Glycolate + Phosphate in the cytosol. Phosphoglycolate Phosphatase, Glyoxysomal (EC 3.1.3.18), encoded by poc:NCTC13071_00428 or pfus:ADJ77_11690 or peo:AS203_02865.
- NAD + Glycolate <-> Glyoxalate + NADH + H+ in the cytosol. Glycolate dehydrogenase (NAD) (EC 1.1.1.26, 1.1.1.29, 1.1.99.14), encoded by poc:NCTC13071_01719.
- NAD + Glycine + Tetrahydrofolate <-> NADH + CO2 + NH3 + 5-10-Methylenetetrahydrofolate in the cytosol. Aminomethyltransferase (EC 1.4.4.2, 1.8.1.4, 2.1.2.10), encoded by peo:AS203_07175 or peo:AS203_07180 or peo:AS203_07195 or peo:AS203_07185 or peo:AS203_07190.
- NAD + Formate -> NADH + CO2 in the cytosol. Nad+ Oxidoreductase (EC 1.17.1.9, 1.2.1.2), encoded by tuz:TUZN_1230.

Subsystem: Glyoxylate and dicarboxylate metabolism